AGORA2 Citrobacter amalonaticus Y19: Starch and sucrose metabolism
Organism: Citrobacter amalonaticus Y19
26 reactions and 22 genes.

1. 1,4-beta-D-Glucan glucohydrolase, EC 3.2.1.21
   cellobiose + H2O => 2 D-glucose  (cytosol)
   Genes: g.240294.CDS.334
   MetaNetX MNXR6106

2. beta-glucosidase (methyl-alpha-D-glucoside), EC 3.2.1.21
   H2O + alpha-Methyl-D-glucoside <=> D-glucose + methanol  (cytosol)
   Genes: g.240294.CDS.334
   MetaNetX MNXR94312

3. beta-glucosidase, EC 3.2.1.21
   H2O + beta-Methylglucoside <=> D-glucose + methanol  (cytosol)
   Genes: g.240294.CDS.334
   MetaNetX MNXR94313

4. Maltose phosphorylase, EC 2.4.1.8
   Maltose + phosphate <=> beta D-Glucose 1-phosphate + D-glucose  (cytosol)
   Genes: g.240294.CDS.3857 and g.240294.CDS.3857
   MetaNetX MNXR93724

5. alpha,alpha-Trehalose:orthophosphate beta-D-glucosyltransferase, EC 2.4.1.64
   phosphate + Trehalose <=> beta D-Glucose 1-phosphate + D-glucose  (cytosol)
   Genes: g.240294.CDS.3857 and g.240294.CDS.3857
   MetaNetX MNXR93767

6. beta-glucoside kinase, cellobiose kinase
   ATP + cellobiose => 6-Phospho-beta-D-glucosyl-(1,4)-D-glucose + ADP + H+  (cytosol)
   Genes: g.240294.CDS.3859
   MetaNetX MNXR26477

7. beta-fructofuranosidase, EC 3.2.1.26
   H2O + Sucrose 6-phosphate => D-Fructose + D-Glucose 6-phosphate  (cytosol)
   Genes: g.240294.CDS.4426
   MetaNetX MNXR82862

8. alpha,alpha-trehalose-phosphate synthase (UDP-forming), EC 2.4.1.15
   D-Glucose 6-phosphate + UDPglucose => H+ + alpha,alpha-Trehalose 6-phosphate + UDP  (cytosol)
   Genes: g.240294.CDS.1198
   MetaNetX MNXR69996

9. trehalose-6-phosphate hydrolase, EC 3.2.1.93
   H2O + alpha,alpha-Trehalose 6-phosphate => D-Glucose 6-phosphate + D-glucose  (cytosol)
   Genes: g.240294.CDS.1319
   MetaNetX MNXR93690

10. trehalose-phosphatase, EC 3.1.3.12
   H2O + alpha,alpha-Trehalose 6-phosphate => phosphate + Trehalose  (cytosol)
   Genes: g.240294.CDS.1436
   MetaNetX MNXR5121

11. maltose trehalose isomerase, EC 5.4.99.16
   Trehalose <=> Maltose  (cytosol)
   Genes: g.240294.CDS.4079
   MetaNetX MNXR3648

12. Amylomaltase (maltotriose), EC 2.4.1.25
   Maltose + maltotriose => D-glucose + Maltotetraose  (cytosol)
   Genes: g.240294.CDS.26
   MetaNetX MNXR94163

13. Amylomaltase (maltotetraose), EC 2.4.1.25
   Maltose + Maltotetraose => D-glucose + maltopentaose  (cytosol)
   Genes: g.240294.CDS.26
   MetaNetX MNXR94164

14. Amylomaltase (maltopentaose), EC 2.4.1.25
   Maltose + maltopentaose => D-glucose + Maltohexaose  (cytosol)
   Genes: g.240294.CDS.26
   MetaNetX MNXR94165

15. Amylomaltase (maltohexaose), EC 2.4.1.25
   Maltose + Maltohexaose => D-glucose + maltoheptaose  (cytosol)
   Genes: g.240294.CDS.26
   MetaNetX MNXR94166

16. Maltodextrin phosphorylase (maltoheptaose), EC 2.4.1.1
   maltoheptaose + phosphate <=> D-Glucose 1-phosphate + Maltohexaose  (cytosol)
   Genes: g.240294.CDS.345
   MetaNetX MNXR39736

17. 3 phospho D glyceroyl phosphate alpha D glucose 1 phosphate 6 phosphotransferase
   3-Phospho-D-glyceroyl phosphate + D-Glucose 1-phosphate <=> 3-Phospho-D-glycerate + Alpha-D-Glucose 1,6-bisphosphate  (cytosol)
   Genes: g.240294.CDS.1953 or g.240294.CDS.1593
   MetaNetX MNXR33785

18. Maltodextrin phosphorylase (maltopentaose), EC 2.4.1.1
   maltopentaose + phosphate <=> D-Glucose 1-phosphate + Maltotetraose  (cytosol)
   Genes: g.240294.CDS.345
   MetaNetX MNXR83380

19. Maltodextrin phosphorylase (maltohexaose), EC 2.4.1.1
   Maltohexaose + phosphate <=> D-Glucose 1-phosphate + maltopentaose  (cytosol)
   Genes: g.240294.CDS.345
   MetaNetX MNXR39735

20. Alpha-Glucosidase, EC 3.2.1.20
   H2O + Maltose => 2 D-glucose  (cytosol)
   Genes: g.240294.CDS.477 or g.240294.CDS.4292 or g.240294.CDS.2011
   KEGG R00028; MetaNetX MNXR101350

21. maltose O-acetyltransferase, EC 2.3.1.79
   Acetyl-CoA + Maltose <=> Acetyl-maltose + CoA  (cytosol)
   Genes: g.240294.CDS.1068
   MetaNetX MNXR3392

22. Alpha, Alpha-Trehalase, EC 3.2.1.28
   H2O + Trehalose => 2 D-glucose  (cytosol)
   Genes: g.240294.CDS.526 or g.240294.CDS.3589
   KEGG R06103; MetaNetX MNXR95163

23. glycogen synthase (ADPGlc), EC 2.4.1.21
   ADP alpha-D-glucoside(2-) => ADP + Glycogen + H+  (cytosol)
   Genes: g.240294.CDS.404
   MetaNetX MNXR80378

24. glycogen phosphorylase
   Glycogen + phosphate => D-Glucose 1-phosphate  (cytosol)
   Genes: g.240294.CDS.345 or g.240294.CDS.550
   MetaNetX MNXR93939

25. maltose-6-phosphate hydrolase, EC 3.2.1.122
   H2O + Maltose 6-phosphate => D-Glucose 6-phosphate + D-glucose  (cytosol)
   Genes: g.240294.CDS.656
   MetaNetX MNXR93691

26. UDPglucose Pyrophosphohydrolase, EC 3.6.1.45, 3.6.1.8, 3.6.1.9
   H2O + UDPglucose => D-Glucose 1-phosphate + 2 H+ + UMP  (cytosol)
   Genes: g.240294.CDS.1430
   KEGG R00287; MetaNetX MNXR105070

Genes: g.240294.CDS.26, g.240294.CDS.334, g.240294.CDS.3859, g.240294.CDS.4426, g.240294.CDS.1953, g.240294.CDS.1593, g.240294.CDS.345, g.240294.CDS.550, g.240294.CDS.404, g.240294.CDS.477, g.240294.CDS.4292, g.240294.CDS.2011, g.240294.CDS.656, g.240294.CDS.1068, g.240294.CDS.3857, g.240294.CDS.4079, g.240294.CDS.1319, g.240294.CDS.1436, g.240294.CDS.1198, g.240294.CDS.526, g.240294.CDS.3589, g.240294.CDS.1430